A KEGG organism pathway
Organism: Metarhizium acridum (Eukaryotes > Fungi > Ascomycetes > Sordariomycetes)
Derived from the reference map by orthology, which does not show that the pathway is active here.

Reaction sequence 1
Step 1: Pyruvate => (S)-2-Acetolactate. (S)-2-Acetolactate + CO2 <=> 2 Pyruvate (R00226, EC 2.2.1.6). Catalysed by acetolactate synthase I/II/III large subunit: ILV2_1 (19253165); acetolactate synthase I/III small subunit: ILV6 (19250830).
Step 2: (S)-2-Acetolactate <=> 3-Hydroxy-3-methyl-2-oxobutanoic acid (R05071, EC 1.1.1.86). Catalysed by ketol-acid reductoisomerase: ILV5_1 (19248116).
Step 3: 3-Hydroxy-3-methyl-2-oxobutanoic acid => (R)-2,3-Dihydroxy-3-methylbutanoate. (R)-2,3-Dihydroxy-3-methylbutanoate + NADP+ <=> 3-Hydroxy-3-methyl-2-oxobutanoic acid + NADPH + H+ (R04440, EC 1.1.1.86). Catalysed by ketol-acid reductoisomerase: ILV5_1.
Alternative to steps 2-3: (S)-2-Acetolactate => (R)-2,3-Dihydroxy-3-methylbutanoate. (R)-2,3-Dihydroxy-3-methylbutanoate + NADP+ <=> (S)-2-Acetolactate + NADPH + H+ (R04439, EC 1.1.1.86). Catalysed by ketol-acid reductoisomerase: ILV5_1.
Step 4: (R)-2,3-Dihydroxy-3-methylbutanoate => 3-Methyl-2-oxobutanoic acid. (R)-2,3-Dihydroxy-3-methylbutanoate <=> 3-Methyl-2-oxobutanoic acid + H2O (R04441, EC 4.2.1.9). Catalysed by dihydroxy-acid dehydratase: ILV3 (19246309), J3458_000931 (90961503).
Step 5: 3-Methyl-2-oxobutanoic acid <=> L-Valine. L-Valine + 2-Oxoglutarate <=> 3-Methyl-2-oxobutanoic acid + L-Glutamate (R01214, EC 2.6.1.42). Catalysed by branched-chain amino acid aminotransferase: J3458_011624 (19245634), BAT2_1 (19247016), J3458_016850 (19247171), J3458_022207 (19247198), J3458_012637 (19248852), J3458_015140 (90963334).
Step 6: New starting compound: 2-Oxobutanoate => (S)-2-Aceto-2-hydroxybutanoate. Pyruvate + 2-Oxobutanoate <=> (S)-2-Aceto-2-hydroxybutanoate + CO2 (R08648, EC 2.2.1.6). Catalysed by acetolactate synthase I/II/III large subunit: ILV2_1; acetolactate synthase I/III small subunit: ILV6.
Step 7: (S)-2-Aceto-2-hydroxybutanoate <=> (R)-3-Hydroxy-3-methyl-2-oxopentanoate (R05069, EC 1.1.1.86). Catalysed by ketol-acid reductoisomerase: ILV5_1.
Step 8: (R)-3-Hydroxy-3-methyl-2-oxopentanoate => (R)-2,3-Dihydroxy-3-methylpentanoate. (R)-2,3-Dihydroxy-3-methylpentanoate + NADP+ <=> (R)-3-Hydroxy-3-methyl-2-oxopentanoate + NADPH + H+ (R05068, EC 1.1.1.86). Catalysed by ketol-acid reductoisomerase: ILV5_1.
Step 9: (R)-2,3-Dihydroxy-3-methylpentanoate => (S)-3-Methyl-2-oxopentanoic acid. (R)-2,3-Dihydroxy-3-methylpentanoate <=> (S)-3-Methyl-2-oxopentanoic acid + H2O (R05070, EC 4.2.1.9). Catalysed by dihydroxy-acid dehydratase: ILV3, J3458_000931.
Step 10: (S)-3-Methyl-2-oxopentanoic acid <=> L-Isoleucine. L-Isoleucine + 2-Oxoglutarate <=> (S)-3-Methyl-2-oxopentanoic acid + L-Glutamate (R02199, EC 2.6.1.42). Catalysed by branched-chain amino acid aminotransferase: J3458_011624, BAT2_1, J3458_016850, J3458_022207, J3458_012637, J3458_015140.

Reaction sequence 2
Step 1: Oxaloacetate + Acetyl-CoA => Citrate. Citrate + CoA <=> Acetyl-CoA + H2O + Oxaloacetate (R00351, EC 2.3.3.1). Catalysed by citrate synthase: CIT1_1 (19244334), J3458_001556 (19248399).
Step 2: Citrate => Isocitrate. Citrate <=> cis-Aconitate + H2O (R01325, EC 4.2.1.3). Catalysed by aconitate hydratase: ACO1_1 (19245992). Then: Isocitrate <=> cis-Aconitate + H2O (R01900, EC 4.2.1.3). Catalysed by aconitate hydratase: ACO1_1. Alternatively: Citrate <=> Isocitrate (R01324, EC 4.2.1.3). Catalysed by aconitate hydratase: ACO1_1.
Step 3: Isocitrate => 2-Oxoglutarate. Isocitrate + NAD+ <=> 2-Oxoglutarate + CO2 + NADH + H+ (R00709, EC 1.1.1.41). Catalysed by isocitrate dehydrogenase (NAD+): IDH1 (19251791), IDH2_2 (19252090).

Reaction sequence 3
Step 1: 2-Oxoglutarate + Acetyl-CoA => (R)-2-Hydroxybutane-1,2,4-tricarboxylate. Acetyl-CoA + H2O + 2-Oxoglutarate <=> (R)-2-Hydroxybutane-1,2,4-tricarboxylate + CoA (R00271, EC 2.3.3.14). Catalysed by homocitrate synthase: LYS21_2 (19248474), LYS21_1 (19249066).
Step 2: (R)-2-Hydroxybutane-1,2,4-tricarboxylate => (Z)-But-1-ene-1,2,4-tricarboxylate. (R)-2-Hydroxybutane-1,2,4-tricarboxylate <=> (Z)-But-1-ene-1,2,4-tricarboxylate + H2O (R03444, EC 4.2.1.-). Catalysed by homoaconitase: ACO2_1 (90962543).
Step 3: (Z)-But-1-ene-1,2,4-tricarboxylate => Homoisocitrate. Homoisocitrate <=> (Z)-But-1-ene-1,2,4-tricarboxylate + H2O (R04371, EC 4.2.1.36). Catalysed by homoaconitate hydratase: LYS4_3 (19251867), LYS4_1 (19253319).
Step 4: Homoisocitrate => 2-Oxoadipate. Homoisocitrate + NAD+ <=> 2-Oxoadipate + CO2 + NADH + H+ (R01934, EC 1.1.1.87). Catalysed by homoisocitrate dehydrogenase: LYS12_1 (19246186).

Reaction sequence 4
Step 1: 3-Methyl-2-oxobutanoic acid + Acetyl-CoA => alpha-Isopropylmalate. alpha-Isopropylmalate + CoA <=> Acetyl-CoA + 3-Methyl-2-oxobutanoic acid + H2O (R01213, EC 2.3.3.13). Catalysed by 2-isopropylmalate synthase: LEU4_1 (19251425), LEU4_2 (90963545).
Step 2: alpha-Isopropylmalate => (2R,3S)-3-Isopropylmalate. alpha-Isopropylmalate <=> 2-Isopropylmaleate + H2O (R03968, EC 4.2.1.33). Catalysed by 3-isopropylmalate dehydratase: LEU1_3 (19252227). Then: (2R,3S)-3-Isopropylmalate <=> 2-Isopropylmaleate + H2O (R04001, EC 4.2.1.33). Catalysed by 3-isopropylmalate dehydratase: LEU1_3.
Step 3: (2R,3S)-3-Isopropylmalate => 4-Methyl-2-oxopentanoate. (2R,3S)-3-Isopropylmalate + NAD+ <=> (2S)-2-Isopropyl-3-oxosuccinate + NADH + H+ (R04426, EC 1.1.1.85). Catalysed by 3-isopropylmalate dehydrogenase: LEU2_4 (19245266), LEU2_1 (19251512). Then: 4-Methyl-2-oxopentanoate + CO2 <=> (2S)-2-Isopropyl-3-oxosuccinate (R01652). Non-enzymatic.

Reaction sequence 5 (genes listed for only part of it)
Step 1: L-Glutamate => N-Acetyl-L-glutamate. Acetyl-CoA + L-Glutamate <=> CoA + N-Acetyl-L-glutamate (R00259, EC 2.3.1.1). Catalysed by amino-acid N-acetyltransferase: ARG2_1 (19253427); glutamate N-acetyltransferase / amino-acid N-acetyltransferase: ECM42_1 (19246381).
Step 2: N-Acetyl-L-glutamate => N-Acetyl-L-glutamate 5-phosphate. Reaction R02649. No gene is listed for this step.
Step 3: N-Acetyl-L-glutamate 5-phosphate => N-Acetyl-L-glutamate 5-semialdehyde. Reaction R03443. No gene is listed for this step.
Step 4: N-Acetyl-L-glutamate 5-semialdehyde => N-Acetylornithine. N-Acetylornithine + 2-Oxoglutarate <=> N-Acetyl-L-glutamate 5-semialdehyde + L-Glutamate (R02283, EC 2.6.1.11). Catalysed by acetylornithine aminotransferase: ARG8 (19250072).
Step 5: N-Acetylornithine => L-Ornithine. N-Acetylornithine + H2O <=> Acetate + L-Ornithine (R00669, EC 3.5.1.16). Catalysed by acetylornithine deacetylase: J3458_020549 (19254004). Alternatively: N-Acetylornithine + L-Glutamate <=> L-Ornithine + N-Acetyl-L-glutamate (R02282, EC 2.3.1.35). Catalysed by glutamate N-acetyltransferase / amino-acid N-acetyltransferase: ECM42_1.

Further reactions
D-erythro-3-Methylmalate => 2-Oxobutanoate. 2-Oxobutanoate + CO2 + NADH + H+ <=> D-erythro-3-Methylmalate + NAD+ (R00994, EC 1.1.1.85). Catalysed by 3-isopropylmalate dehydrogenase: LEU2_4, LEU2_1.
L-Aspartate => 4-Phospho-L-aspartate. ATP + L-Aspartate <=> ADP + 4-Phospho-L-aspartate (R00480, EC 2.7.2.4). Catalysed by aspartate kinase: J3458_012810 (19246744).
4-Phospho-L-aspartate => L-Aspartate 4-semialdehyde. L-Aspartate 4-semialdehyde + Orthophosphate + NADP+ <=> 4-Phospho-L-aspartate + NADPH + H+ (R02291, EC 1.2.1.11). Catalysed by aspartate-semialdehyde dehydrogenase: HOM2 (19245157).
2-Oxoglutarate <=> L-Glutamate. L-Alanine + 2-Oxoglutarate <=> Pyruvate + L-Glutamate (R00258, EC 2.6.1.2). Catalysed by alanine transaminase: ALT1 (19247777).
Links 2-Oxoglutarate + L-Phenylalanine and L-Glutamate + Phenylpyruvate. L-Phenylalanine + 2-Oxoglutarate <=> Phenylpyruvate + L-Glutamate (R00694, EC 2.6.1.1, 2.6.1.5, 2.6.1.57). Catalysed by aromatic amino acid aminotransferase I / 2-aminoadipate transaminase: ARO8_1 (19251432); aspartate aminotransferase, cytoplasmic: aat2_2 (90961771); aspartate aminotransferase, mitochondrial: AAT1 (19253080).
Links 2-Oxoglutarate + L-Tyrosine and L-Glutamate + 3-(4-Hydroxyphenyl)pyruvate. L-Tyrosine + 2-Oxoglutarate <=> 3-(4-Hydroxyphenyl)pyruvate + L-Glutamate (R00734, EC 2.6.1.1, 2.6.1.5, 2.6.1.57). Catalysed by aromatic amino acid aminotransferase I / 2-aminoadipate transaminase: ARO8_1; aspartate aminotransferase, cytoplasmic: aat2_2; aspartate aminotransferase, mitochondrial: AAT1.
2-Oxoglutarate => Succinyl-CoA. 2-Oxoglutarate + CoA + NAD+ <=> Succinyl-CoA + CO2 + NADH + H+ (R08549, EC 1.2.1.105). Catalysed by 2-oxoglutarate dehydrogenase E1 component: KGD1_1 (19252369); dihydrolipoyl dehydrogenase: LPD1_2 (19244422), LPD1_1 (90961541); 2-oxoglutarate dehydrogenase E2 component (dihydrolipoamide succinyltransferase): KGD2_1 (19244440).
Homoisocitrate => Oxaloglutarate. Homoisocitrate + NAD+ <=> Oxaloglutarate + NADH + H+ (R04862, EC 1.1.1.87). Catalysed by homoisocitrate dehydrogenase: LYS12_1.
Oxaloglutarate => 2-Oxoadipate. Oxaloglutarate <=> 2-Oxoadipate + CO2 (R01936, EC 1.1.1.87). Catalysed by homoisocitrate dehydrogenase: LYS12_1.
2-Oxoadipate => Glutaryl-CoA. 2-Oxoadipate + CoA + NAD+ <=> Glutaryl-CoA + CO2 + NADH + H+ (R01933, EC 1.2.1.-). Catalysed by dihydrolipoyl dehydrogenase: LPD1_2, LPD1_1; 2-oxoglutarate dehydrogenase E2 component (dihydrolipoamide succinyltransferase): KGD2_1.
2-Oxoadipate <=> L-2-Aminoadipate. L-2-Aminoadipate + 2-Oxoglutarate <=> 2-Oxoadipate + L-Glutamate (R01939, EC 2.6.1.39). Catalysed by aromatic amino acid aminotransferase I / 2-aminoadipate transaminase: ARO8_1.
Pyruvate => Acetyl-CoA. Pyruvate + CoA + NAD+ <=> Acetyl-CoA + CO2 + NADH + H+ (R00209, EC 1.2.1.104). Catalysed by pyruvate dehydrogenase E1 component subunit alpha: PDA1 (19249372); pyruvate dehydrogenase E1 component subunit beta: PDB1_3 (19250131); dihydrolipoyl dehydrogenase: LPD1_2, LPD1_1; pyruvate dehydrogenase E2 component (dihydrolipoyllysine-residue acetyltransferase): LAT1 (19252468).
3-Methyl-2-oxobutanoic acid => 2-Methylpropanoyl-CoA. 3-Methyl-2-oxobutanoic acid + CoA + NAD+ <=> 2-Methylpropanoyl-CoA + CO2 + NADH + H+ (R01210, EC 1.2.1.25). Catalysed by 2-oxoisovalerate dehydrogenase E1 component subunit alpha: J3458_000354 (19247701); 2-oxoisovalerate dehydrogenase E1 component subunit beta: J3458_000611 (19247821); dihydrolipoyl dehydrogenase: LPD1_2, LPD1_1; 2-oxoisovalerate dehydrogenase E2 component (dihydrolipoyl transacylase): J3458_003236 (19251393).
2-Oxobutanoate <=> (S)-2-Aminobutanoate. (S)-2-Aminobutanoate + 2-Oxoglutarate <=> 2-Oxobutanoate + L-Glutamate (R10991, EC 2.6.1.42). Catalysed by branched-chain amino acid aminotransferase: J3458_011624, BAT2_1, J3458_016850, J3458_022207, J3458_012637, J3458_015140.
(S)-3-Methyl-2-oxopentanoic acid => (S)-2-Methylbutanoyl-CoA. (S)-3-Methyl-2-oxopentanoic acid + CoA + NAD+ <=> (S)-2-Methylbutanoyl-CoA + CO2 + NADH + H+ (R03171, EC 1.2.1.25). Catalysed by 2-oxoisovalerate dehydrogenase E1 component subunit alpha: J3458_000354; 2-oxoisovalerate dehydrogenase E1 component subunit beta: J3458_000611; dihydrolipoyl dehydrogenase: LPD1_2, LPD1_1; 2-oxoisovalerate dehydrogenase E2 component (dihydrolipoyl transacylase): J3458_003236.
Oxaloacetate <=> L-Aspartate. L-Aspartate + 2-Oxoglutarate <=> Oxaloacetate + L-Glutamate (R00355, EC 2.6.1.1). Catalysed by aspartate aminotransferase, cytoplasmic: aat2_2; aspartate aminotransferase, mitochondrial: AAT1.
alpha-Isopropylmalate => (2R,3S)-3-Isopropylmalate. (2R,3S)-3-Isopropylmalate <=> alpha-Isopropylmalate (R10170, EC 4.2.1.33). Catalysed by 3-isopropylmalate dehydratase: LEU1_3.
(2R,3S)-3-Isopropylmalate => 4-Methyl-2-oxopentanoate. (2R,3S)-3-Isopropylmalate + NAD+ <=> 4-Methyl-2-oxopentanoate + CO2 + NADH + H+ (R10052, EC 1.1.1.85). Catalysed by 3-isopropylmalate dehydrogenase: LEU2_4, LEU2_1.
4-Methyl-2-oxopentanoate <=> L-Leucine. L-Leucine + 2-Oxoglutarate <=> 4-Methyl-2-oxopentanoate + L-Glutamate (R01090, EC 2.6.1.42). Catalysed by branched-chain amino acid aminotransferase: J3458_011624, BAT2_1, J3458_016850, J3458_022207, J3458_012637, J3458_015140.
4-Methyl-2-oxopentanoate => 3-Methylbutanoyl-CoA. 4-Methyl-2-oxopentanoate + CoA + NAD+ <=> 3-Methylbutanoyl-CoA + CO2 + NADH + H+ (R01651, EC 1.2.1.25). Catalysed by 2-oxoisovalerate dehydrogenase E1 component subunit alpha: J3458_000354; 2-oxoisovalerate dehydrogenase E1 component subunit beta: J3458_000611; dihydrolipoyl dehydrogenase: LPD1_2, LPD1_1; 2-oxoisovalerate dehydrogenase E2 component (dihydrolipoyl transacylase): J3458_003236.
L-Alanine <=> Pyruvate. L-Alanine + Glyoxylate <=> Pyruvate + Glycine (R00369, EC 2.6.1.44). Catalysed by alanine-glyoxylate transaminase / serine-glyoxylate transaminase / serine-pyruvate transaminase: J3458_005145 (19247925).
Links 2-Oxo-5-methylthiopentanoic acid and Homomethionine. 2-Oxo-5-methylthiopentanoic acid + L-Amino acid <=> Homomethionine + 2-Oxo acid (R08622, EC 2.6.1.-). Catalysed by branched-chain amino acid aminotransferase: J3458_011624, BAT2_1, J3458_016850, J3458_022207, J3458_012637, J3458_015140.
Links 2-Oxo-6-methylthiohexanoic acid and Dihomomethionine. 2-Oxo-6-methylthiohexanoic acid + L-Amino acid <=> Dihomomethionine + 2-Oxo acid (R08626, EC 2.6.1.-). Catalysed by branched-chain amino acid aminotransferase: J3458_011624, BAT2_1, J3458_016850, J3458_022207, J3458_012637, J3458_015140.

The pathway described above: 2-Oxocarboxylic acid metabolism - Metarhizium acridum
KEGG pathway maw01210
Class: Pathway map

Modules complete in this genome
Valine/isoleucine biosynthesis, pyruvate => valine / 2-oxobutanoate => isoleucine (M00019)
Citrate cycle, first carbon oxidation, oxaloacetate => 2-oxoglutarate (M00010)
Lysine biosynthesis, 2-oxoglutarate => 2-oxoadipate (M00433)
Leucine biosynthesis, 2-oxoisovalerate => 2-oxoisocaproate (M00432)
Pyruvate oxidation, pyruvate => acetyl-CoA (M00307)
